Vitamin B6 metabolism - Rhodoferax sp. AJA081-3
KEGG pathway rhoa00750
Organism: Rhodoferax sp. AJA081-3 (Prokaryotes > Bacteria > Betaproteobacteria > Rhodoferax)
Projected from a reference pathway through KEGG orthologs, so not all of it need apply to this organism.
Class: Metabolism > Metabolism of cofactors and vitamins

Pyridoxal phosphate biosynthesis, erythrose-4P => pyridoxal-P (module M00124, partly present)
(1) D-Erythrose 4-phosphate <=> 4-Phospho-D-erythronate. Reaction R01825. No gene is listed for this step.
(2) 4-Phospho-D-erythronate <=> 2-Oxo-3-hydroxy-4-phosphobutanoate. Reaction R04210. No gene is listed for this step.
(3) 2-Oxo-3-hydroxy-4-phosphobutanoate <=> O-Phospho-4-hydroxy-L-threonine. O-Phospho-4-hydroxy-L-threonine + 2-Oxoglutarate <=> 2-Oxo-3-hydroxy-4-phosphobutanoate + L-Glutamate (R05085, EC 2.6.1.52). Catalysed by phosphoserine aminotransferase: HZ993_20330.
(4) O-Phospho-4-hydroxy-L-threonine => 2-Amino-3-oxo-4-phosphonooxybutyrate. O-Phospho-4-hydroxy-L-threonine + NAD+ <=> 2-Amino-3-oxo-4-phosphonooxybutyrate + NADH + H+ (R05681, EC 1.1.1.262). Catalysed by 4-hydroxythreonine-4-phosphate dehydrogenase: pdxA (HZ993_20995).
(5) 2-Amino-3-oxo-4-phosphonooxybutyrate => 3-Amino-2-oxopropyl phosphate. 2-Amino-3-oxo-4-phosphonooxybutyrate <=> 3-Amino-2-oxopropyl phosphate + CO2 (R07406, EC 1.1.1.262). Catalysed by 4-hydroxythreonine-4-phosphate dehydrogenase: pdxA.
(6) 3-Amino-2-oxopropyl phosphate => Pyridoxine phosphate. 3-Amino-2-oxopropyl phosphate + 1-Deoxy-D-xylulose 5-phosphate <=> Pyridoxine phosphate + Orthophosphate + 2 H2O (R05838, EC 2.6.99.2). Catalysed by pyridoxine 5-phosphate synthase: HZ993_08215.
(7) Pyridoxine phosphate => Pyridoxal phosphate. Pyridoxine phosphate + Oxygen <=> Hydrogen peroxide + Pyridoxal phosphate (R00278, EC 1.4.3.5). Catalysed by pyridoxamine 5'-phosphate oxidase: pdxH (HZ993_22850).

Further reactions
  O-Phospho-4-hydroxy-L-threonine => 4-Hydroxy-L-threonine. O-Phospho-4-hydroxy-L-threonine + H2O <=> 4-Hydroxy-L-threonine + Orthophosphate (R05086, EC 4.2.3.1). Catalysed by threonine synthase: HZ993_03055.
  Pyridoxine <=> Pyridoxal. Pyridoxine + Oxygen <=> Pyridoxal + Hydrogen peroxide (R01711, EC 1.4.3.5). Catalysed by pyridoxamine 5'-phosphate oxidase: pdxH.
  Pyridoxamine phosphate => Pyridoxal phosphate. Pyridoxamine phosphate + H2O + Oxygen <=> Pyridoxal phosphate + Ammonia + Hydrogen peroxide (R00277, EC 1.4.3.5). Catalysed by pyridoxamine 5'-phosphate oxidase: pdxH.
  Pyridoxamine <=> Pyridoxal. Pyridoxamine + H2O + Oxygen <=> Pyridoxal + Ammonia + Hydrogen peroxide (R01710, EC 1.4.3.5). Catalysed by pyridoxamine 5'-phosphate oxidase: pdxH.
